KBase model GCF_001685465.1: Cysteine and methionine metabolism
Organism: Vibrio scophthalmi
18 reactions and 20 genes.
The model file names no subsystems; reactions are grouped by the subsystem or pathway that their identifiers have in BiGG, VMH, KEGG or MetaCyc, so a group may be only a fragment of its pathway.

1. acetyl-CoA:L-serine O-acetyltransferase, EC 2.3.1.30
   Acetyl-CoA + L-Serine → CoA + O-Acetyl-L-serine  (cytosol)
   Genes: VSVS12_RS02100

2. O3-acetyl-L-serine:hydrogen-sulfide 2-amino-2-carboxyethyltransferase, EC 2.5.1.47, 2.5.1.65
   H2S + O-Acetyl-L-serine → Acetate + L-Cysteine  (cytosol)
   Genes: VSVS12_RS04625 or VSVS12_RS06390

3. O-Acetyl-L-homoserine succinate-lyase (adding cysteine), EC 2.5.1.48
   L-Cysteine + O-Acetyl-L-homoserine ⇌ Acetate + H+ + Cystathionine  (cytosol)
   Genes: VSVS12_RS01835

4. L-Cysteine hydrogen-sulfide-lyase (deaminating; pyruvate-forming), EC 4.1.99.1, 4.4.1.1, 4.4.1.28
   H2O + L-Cysteine → NH3 + Pyruvate + H+ + H2S  (cytosol)
   Genes: VSVS12_RS00435

5. O4-succinyl-L-homoserine:hydrogen sulfide S-(3-amino-3-carboxypropyl)transferase, EC 2.5.1.-, 2.5.1.48
   H2S + O-Succinyl-L-homoserine → Succinate + Homocysteine  (cytosol)
   Genes: VSVS12_RS05400 and VSVS12_RS12015

6. 5-Methyltetrahydropteroyltri-L-glutamate:L-homocysteine S-methyltransferase, EC 2.1.1.14
   Homocysteine + 5-Methyltetrahydropteroyltri-L-glutamate ⇌ L-Methionine + Tetrahydropteroyltri-L-glutamate  (cytosol)
   Genes: VSVS12_RS07625 and VSVS12_RS19645

7. ATP:L-methionine S-adenosyltransferase, EC 2.5.1.6
   H2O + ATP + L-Methionine → Phosphate + PPi + S-Adenosyl-L-methionine + H+  (cytosol)
   Genes: VSVS12_RS14010

8. L-methionine:oxidized-thioredoxin S-oxidoreductase, EC 1.8.4.13, 1.8.4.14
   H2O + L-Methionine + trdox ⇌ L-Methionine S-oxide + trdrd  (cytosol)
   Genes: VSVS12_RS18110 and VSVS12_RS09525 and VSVS12_RS14115

9. O-acetyl-L-homoserine acetate-lyase (L-homocysteine forming)
   H2S2O3 + O-Acetyl-L-homoserine + trdrd → Acetate + H+ + Sulfite + Homocysteine + trdox  (cytosol)
   Genes: VSVS12_RS05400 and VSVS12_RS12015

10. 5-Methyltetrahydrofolate:L-homocysteine S-methyltransferase, EC 2.1.1.13
   Homocysteine + 5-Methyltetrahydrofolate ⇌ L-Methionine + Tetrahydrofolate  (cytosol)
   Genes: VSVS12_RS02660

11. O-acetyl-L-homoserine:hydrogen sulfide S-(3-amino-3-carboxypropyl)transferase, EC 2.5.1.49, 4.2.99.10
   H2S + O-Acetyl-L-homoserine → Acetate + Homocysteine  (cytosol)
   Genes: VSVS12_RS05400 and VSVS12_RS12015

12. Methylthioadenosine methylthioribohydrolase, EC 3.2.2.16, 3.2.2.9
   H2O + 5-Methylthioadenosine ⇌ Adenine + 5-Methylthio-D-ribose  (cytosol)
   Genes: VSVS12_RS07350 and VSVS12_RS12915

13. S-methyl-5'-thioadenosine:phosphate S-methyl-5-thio-alpha-D-ribosyl-transferase, EC 2.4.2.28
   Phosphate + 5-Methylthioadenosine ⇌ Adenine + methylthioribose-1-phosphate  (cytosol)
   Genes: VSVS12_RS07260

14. S-Adenosyl-L-homocysteine homocysteinylribohydrolase, EC 3.2.2.9
   H2O + S-Adenosyl-homocysteine ⇌ Adenine + S-Ribosylhomocysteine  (cytosol)
   Genes: VSVS12_RS07350 and VSVS12_RS12915

15. 5-Methylthio-5-deoxy-D-ribose-1-phosphate ketol-isomerase, EC 5.3.1.23
   methylthioribose-1-phosphate ⇌ methylthioribulose-1-phosphate  (cytosol)
   Genes: VSVS12_RS16270

16. ATP:S5-methyl-5-thio-D-ribose 1-phosphotransferase, EC 2.7.1.100
   ATP + 5-Methylthio-D-ribose ⇌ ADP + H+ + methylthioribose-1-phosphate  (cytosol)
   Genes: VSVS12_RS16275

17. Succinyl-CoA:L-homoserine O-succinyltransferase, EC 2.3.1.46
   Succinyl-CoA + L-Homoserine → CoA + O-Succinyl-L-homoserine  (cytosol)
   Genes: VSVS12_RS08015

18. O-Succinyl-L-homoserine succinate-lyase (deaminating; 2-oxobutanoate-forming), EC 2.5.1.48, 4.3.1.-
   H2O + O-Succinyl-L-homoserine → NH3 + Succinate + H+ + 2-Oxobutyrate  (cytosol)
   Genes: VSVS12_RS01835